# Base excision repair - Enterobacteriaceae endosymbiont of Macroplea mutica
KEGG pathway eem03410
Organism: Enterobacteriaceae endosymbiont of Macroplea mutica (Prokaryotes > Bacteria > Enterobacteria > unclassified Enterobacteriaceae)
Projected from a reference pathway through KEGG orthologs, so not all of it need apply to this organism.
Only part of this genome's gene assignments is listed here.
Class: Genetic Information Processing > Replication and repair

Base excision repair (BER) is the predominant DNA damage repair pathway for the processing of small base lesions, derived from oxidation and alkylation damages. BER is normally defined as DNA repair initiated by lesion-specific DNA glycosylases and completed by either of the two sub-pathways: short-patch BER where only one nucleotide is replaced and long-patch BER where 2-13 nucleotides are replaced. Each sub-pathway of BER relies on the formation of protein complexes that assemble at the site of the DNA lesion and facilitate repair in a coordinated fashion. This process of complex formation appears to provide an increase in specificity and efficiency to the BER pathway, thereby facilitating the maintenance of genome integrity by preventing the accumulation of highly toxic repair intermediates.

## Genes
- xthA (GJT87_00465): exodeoxyribonuclease III [K01142; EC 3.1.11.2]
- ligA (GJT87_00180): NAD-dependent DNA ligase LigA [K01972; EC 6.5.1.2]
- GJT87_01700: uracil-DNA glycosylase [K03648; EC 3.2.2.27]
- mutM (GJT87_02150): bifunctional DNA-formamidopyrimidine glycosylase/DNA-(apurinic or apyrimidinic site) lyase [K10563; EC 3.2.2.23, 4.2.99.18]
